Exchange/demand reaction in Staphylococcus epidermidis NIH051475
Subsystem of AGORA2 Staphylococcus epidermidis NIH051475, a genome-scale metabolic model of Staphylococcus epidermidis NIH051475, version 2.01. It holds 188 reactions and 119 genes.

reaction | equation | compartment | EC | gene rule | PMID
Demand for ATP, Cytosolic | ATP + Water → ADP + proton + hydrogenphosphate | cytosol | - | - | -
DNA replication | → DNA replication | cytosol | - | HMPREF1385_RS00405 and HMPREF1385_RS06450 and (WP_002475227.1 or HMPREF1385_RS07320) and (HMPREF1385_RS02070 or gyrA [WP_001831812.1]) and (EQW00_RS04230 [WP_002457121.1] or ssb [WP_001831333.1] or HMPREF1385_RS01810 or HMPREF1385_RS00760) and HMPREF1385_RS01525 and HMPREF1385_RS07400 and HMPREF1385_RS06870 and (HMPREF1385_RS06990 or dnaG [WP_001831005.1]) and unknown gene and HMPREF1385_RS02050 and HMPREF1385_RS06365 and HMPREF1385_RS07325 and (HMPREF1385_RS02065 or WP_002487274.1) and HMPREF1385_RS07975 and HMPREF1385_RS01270 and HMPREF1385_RS08520 and HMPREF1385_RS08700 and HMPREF1385_RS01275 and HMPREF1385_RS07970 and HMPREF1385_RS02045 and HMPREF1385_RS08595 and unknown gene | -
Protein biosynthesis | → Protein biosynthesis | cytosol | - | HMPREF1385_RS05185 and HMPREF1385_RS02115 and HMPREF1385_RS05085 and HMPREF1385_RS05115 and HMPREF1385_RS11660 and HMPREF1385_RS06475 and HMPREF1385_RS01300 and HMPREF1385_RS06545 and (HMPREF1385_RS08060 or HMPREF1385_RS05135) and HMPREF1385_RS05110 and HMPREF1385_RS08990 and HMPREF1385_RS08405 and HMPREF1385_RS06925 and HMPREF1385_RS05090 and HMPREF1385_RS00645 and HMPREF1385_RS05140 and HMPREF1385_RS05100 and HMPREF1385_RS02040 and HMPREF1385_RS05065 and unknown gene and HMPREF1385_RS05125 and HMPREF1385_RS05205 and HMPREF1385_RS06600 and HMPREF1385_RS05095 and HMPREF1385_RS05105 and HMPREF1385_RS11610 and HMPREF1385_RS06280 and HMPREF1385_RS05230 and HMPREF1385_RS05195 and HMPREF1385_RS02080 and HMPREF1385_RS01815 and HMPREF1385_RS01290 and HMPREF1385_RS11615 and HMPREF1385_RS11670 and HMPREF1385_RS06455 and HMPREF1385_RS01805 and HMPREF1385_RS06875 and HMPREF1385_RS11605 and HMPREF1385_RS05160 and HMPREF1385_RS06730 and HMPREF1385_RS00375 and HMPREF1385_RS06680 and HMPREF1385_RS05130 and HMPREF1385_RS08795 and HMPREF1385_RS07485 and HMPREF1385_RS08645 and HMPREF1385_RS08560 and (WP_002505735.1 or HMPREF1385_RS08685) and HMPREF1385_RS11580 and HMPREF1385_RS01295 and HMPREF1385_RS11225 and HMPREF1385_RS00280 and HMPREF1385_RS05070 and HMPREF1385_RS05080 and HMPREF1385_RS08575 and HMPREF1385_RS06590 and HMPREF1385_RS05155 and HMPREF1385_RS11575 and HMPREF1385_RS05235 and HMPREF1385_RS05145 and (HMPREF1385_RS07045 or HMPREF1385_RS08065 or HMPREF1385_RS11635) and HMPREF1385_RS09005 and HMPREF1385_RS06115 and HMPREF1385_RS05190 and HMPREF1385_RS00240 and HMPREF1385_RS06235 and HMPREF1385_RS05075 and HMPREF1385_RS06470 and HMPREF1385_RS06675 and HMPREF1385_RS05120 and HMPREF1385_RS05150 and HMPREF1385_RS09715 and HMPREF1385_RS08490 and HMPREF1385_RS08985 and unknown genes and HMPREF1385_RS05165 | -
RNA transcription | → RNA transcription | cytosol | - | HMPREF1385_RS05200 and (HMPREF1385_RS02035 or rnpA [WP_001832522.1]) and unknown gene and HMPREF1385_RS08440 and HMPREF1385_RS02140 and (HMPREF1385_RS08600 or WP_002458647.1) and HMPREF1385_RS06995 and HMPREF1385_RS11590 and unknown gene and HMPREF1385_RS08565 and HMPREF1385_RS07470 and HMPREF1385_RS02145 and HMPREF1385_RS11595 | -
Boundary reactions, cytosol, leaves the system: 4-Hydroxy-benzyl alcohol; 5-deoxyribose; 5-Methylthio-D-ribose; S-Adenosyl-4-methylthio-2-oxobutanoate; glycolaldehyde; Sodium; Biotin; 5-Deoxyadenosine; teichuronic acid (GlcA + GalNac, 45 repeating unit); [ThiS protein].
Boundary reactions, cytosol, both ways: 4,5-dihydroxy-2,3-pentanedione; Produced biomass; Peptidoglycan polymer (n-1 subunits); Sulfur; Thiocarboxy-[ThiS protein].
Boundary reactions, extracellular space, both ways: 2-Oxobutanoate; 4-Aminobenzoate; 4-Amino-5-hydroxymethyl-2-methylpyrimidine; 5-Aminosalicylic Acid (Mesalamine); chenodeoxycholate; Acetate; N-Acetyl-5-Aminosalicylic Acid; Acetaldehyde; N-acetyl-D-glucosamine; N-Acetylisoniazid; (R)-Acetoin; Adenine; Adenosine; Adenosylcobalamin; 2-Oxoglutarate; D-alanine; L-alanine; L-alanyl-L-aspartate; L-alanyl-L-glutamine; L-alanyl-L-glutamate; L-alanylglycine; L-alanyl-L-histidine; L-alanyl-L-leucine; L-alanyl-L-threonine; L-arabinose; Arbutin; L-arginine; Arsenobetaine; arsenite; arsenate; L-aspartate; Biotin; benzoate; Benzamide; calcium(2+); Cadmium; L-cysteinylglycine; Choline; Cholate; Choline sulfate; Citrate; Chloride; Carbon dioxide; Co2+; L-Carnitine; crotonobetaine; Cu2+; L-cysteine; Cytidine; 2-deoxyadenosine; deoxycholic acid; Deoxycytidine; Dextrin; Gemcitabine; 2,2-Difluorodeoxyuridine; glycochenodeoxycholate; Deoxyguanosine; Diacetyl; Deoxyinosine; 2-deoxy-D-ribose; Deoxyuridine; Ethanol; Fe2+; Fe3+; Ferrichrome; Folate; Formate; D-Fructose; Fumarate; galactitol; D-Glucosamine; gamma-butyrobetaine; glycolaldehyde; glycocholate; D-glucose; D-gluconate; L-glutamine; L-glutamate; Glycine; Glycyl-L-asparagine; Glycyl-L-aspartate; glycine betaine; Glycerol; Glycerol 3-phosphate; Gly-Cys; Glycyl-L-glutamine; Glycyl-L-glutamate; Glycylleucine; Glycyl-L-methionine; Glycylphenylalanine; Glycylproline; Glycyl-L-tyrosine; proton; Water; Hg2+; L-histidine; Hypoxanthine; L-isoleucine; Inosine; Isoniazid; potassium; D-lactate; L-lactate; Lactose; L-leucine; L-lysine; L-malate; Maltose; D-Mannose; methanol; D-Methionine; L-methionine; L-methionyl-L-alanine; L-methionine-R-sulfoxide; L-Methionine Sulfoxide; magnesium; Mn2+; D-Mannitol; Menaquinone 7; Menaquinone 8; Sodium; Nicotinate; Nicotinamide; Ammonium; NMN; Nitrite; Nitrate; O2; Ornithine; oxalate(2-); Lead; L-phenylalanine; Protoheme; hydrogenphosphate; Pimelate; (R)-Pantothenate; Diphosphate; L-proline; Putrescine; Pyridoxal; R406; R788 (Fostamatinib); D-ribose; Riboflavin; Salicin; D-glucitol; D-serine; L-serine; Siroheme; sulfate.
Boundary reactions, extracellular space, both ways: Spermidine; Succinate; Sucrose; Taurine; taurocholate; taurochenodeoxycholate; Taurodeoxycholic acid; Thiamin; L-threonine; Thymidine; Trehalose; L-tryptophan; L-tyrosine; uracil; Urea; Uridine; L-valine; Xanthine; Zinc.